Tyrosine biosynthesis, chorismate => arogenate => tyrosine in an organism or community that the file does not name
Subsystem of kegg_model (ArnaudBelcour/kegg2bipartitegraph), a genome-scale metabolic model of an organism or community that the file does not name. It holds 4 reactions and 15 genes.

reaction | equation | compartment | EC | gene rule | PMID
R01731: L-arogenate:2-oxoglutarate aminotransferase | Oxaloacetate + L-Arogenate => L-Aspartate + Prephenate | cytosol | - | K00832 or K15849 | -
R00733: L-arogenate:NADP+ oxidoreductase | L-Arogenate + NADP+ => L-Tyrosine + CO2 + NADPH + H+ | cytosol | - | K15226 or K15227 | -
R00732: L-arogenate:NAD+ oxidoreductase | L-Arogenate + NAD+ => L-Tyrosine + CO2 + NADH + H+ | cytosol | - | K00220 or K24018 | -
R01715: chorismate pyruvatemutase | Chorismate => Prephenate | cytosol | - | K01850 or K04092 or K04093 or K04516 or K06208 or K06209 or K13853 or K14170 or K14187 | -